Tyrosine metabolism in Enterococcus faecium 9731349 1
Subsystem of AGORA2 Enterococcus faecium 9731349 1, a genome-scale metabolic model of Enterococcus faecium 9731349 1, version 2.01. It holds 5 reactions and 9 genes.

1. 3-Hydroxy-L-Tyrosine Carboxy-Lyase, EC 4.1.1.28
   L-dopa + proton → Carbon dioxide + Dopamine  (cytosol)
   Genes: 1157431.3.316.peg or 1157431.3.317.peg or 1157431.3.361.peg

2. prephenate dehydrogenase, EC 1.3.1.12
   Nicotinamide adenine dinucleotide + Prephenate → 3-(4-hydroxyphenyl)pyruvate + Carbon dioxide + Nicotinamide adenine dinucleotide - reduced  (cytosol)
   Genes: 1157431.3.1727_15.peg

3. Tyrosine Transaminase, EC 2.6.1.1, 2.6.1.5, 2.6.1.57, 2.6.1.9
   2-Oxoglutarate + L-tyrosine ⇌ 3-(4-hydroxyphenyl)pyruvate + L-glutamate  (cytosol)
   Genes: 1157431.3.1982_21.peg or 1157431.3.2118_21.peg or 1157431.3.2310_21.peg or 1157431.3.822_21.peg

4. PrephenateNADP+ oxidoreductase(decarboxylating), EC 1.3.1.13
   Nicotinamide adenine dinucleotide phosphate + Prephenate → 3-(4-hydroxyphenyl)pyruvate + Carbon dioxide + Nicotinamide adenine dinucleotide phosphate - reduced  (cytosol)
   Genes: SGC_RS12130

5. L-Tyrosine Carboxy-Lyase, EC 4.1.1.25, 4.1.1.28
   proton + L-tyrosine → Carbon dioxide + Tyramine  (cytosol)
   Genes: 1157431.3.316.peg or 1157431.3.317.peg or 1157431.3.361.peg